Cardiolipin Biosynthesis CL(11:0/14:0/16:0/i-18:0) (PW185693)

Organism: Homo sapiens
Category: Metabolic

Description:
Cardiolipin (CL) is an important component of the inner mitochondrial membrane where it constitutes about 20% of the total lipid composition. It is essential for the optimal function of numerous enzymes that are involved in mitochondrial energy metabolism (Wikipedia). Cardiolipin biosynthesis occurs mainly in the mitochondria, but there also exists an alternative synthesis route for CDP-diacylglycerol that takes place in the endoplasmic reticulum. This second route may supplement this pathway. All membrane-localized enzymes are coloured dark green in the image. First, dihydroxyacetone phosphate (or glycerone phosphate) from glycolysis is used by the cytosolic enzyme glycerol-3-phosphate dehydrogenase [NAD(+)] to synthesize sn-glycerol 3-phosphate. Second, the mitochondrial outer membrane enzyme glycerol-3-phosphate acyltransferase esterifies an acyl-group to the sn-1 position of sn-glycerol 3-phosphate to form 1-acyl-sn-glycerol 3-phosphate (lysophosphatidic acid or LPA). Third, the enzyme 1-acyl-sn-glycerol-3-phosphate acyltransferase converts LPA into phosphatidic acid (PA or 1,2-diacyl-sn-glycerol 3-phosphate) by esterifying an acyl-group to the sn-2 position of the glycerol backbone. PA is then transferred to the inner mitochondrial membrane to continue cardiolipin synthesis. Fourth, magnesium-dependent phosphatidate cytidylyltransferase catalyzes the conversion of PA into CDP-diacylglycerol. Fifth, CDP-diacylglycerol--glycerol-3-phosphate 3-phosphatidyltransferase synthesizes phosphatidylglycerophosphate (PGP). Sixth, phosphatidylglycerophosphatase and protein-tyrosine phosphatase dephosphorylates PGP to form phosphatidylglycerol (PG). Last, cardiolipin synthase catalyzes the synthesis of cardiolipin by transferring a phosphatidyl group from a second CDP-diacylglycerol to PG. It requires a divalent metal cation cofactor.

Proteins:
Glycerol-3-phosphate dehydrogenase [NAD(+)], cytoplasmic (GPD1, P21695); 1-Acyl-sn-glycerol-3-phosphate acyltransferase epsilon (AGPAT5, Q9NUQ2); Phosphatidate cytidylyltransferase 2 (CDS2, O95674); CDP-diacylglycerol--glycerol-3-phosphate 3-phosphatidyltransferase, mitochondrial (PGS1, Q32NB8); Phosphatidylglycerophosphatase and protein-tyrosine phosphatase 1 (PTPMT1, Q8WUK0); Cardiolipin synthase (CRLS1, Q9UJA2); Glycerol-3-phosphate acyltransferase

Genes in the diagram:
GPAM

Metabolites:
Coenzyme A; Cytidine monophosphate; Cytidine triphosphate; Dihydroxyacetone phosphate; Glycerol 3-phosphate; Hydrogen Ion; NAD; NADH; PG(16:0/16:0); Phosphate; Pyrophosphate; Tetradecanoyl-CoA ; Undecanoyl-CoA; Water

Reactions among these elements:
1. Dihydroxyacetone phosphate + NADH => Glycerol 3-phosphate + NAD; enzyme: Glycerol-3-phosphate dehydrogenase [NAD(+)], cytoplasmic (GPD1)

References:
PMID 16678169, PMID 21173190, PMID 22409430, PMID 18238778